One subsystem of Model Exported from COBRA Toolbox (hongzhonglu/yeast_GEM_multi_omics_analysis), a genome-scale metabolic model of Saccharomyces cerevisiae S288C: 11 reactions and 54 genes.

- ADP + 3 H+ + phosphate -> ATP + 2 H+ + H2O in the cytoplasm. ATP synthase, encoded by ATP8 and ATP6 and OLI1 and ATP1 and ATP3 and ATP16 and ATP5 and ATP17 and ATP2 and ATP7 and ATP14 and ATP18 and ATP4 and ATP15 and TIM11 and ATP20 and ATP19.
- diphosphate + H2O -> H+ + 2 phosphate in the cytoplasm. inorganic diphosphatase, encoded by IPP1.
- H+ + NADH + ubiquinone-6 -> NAD + ubiquinol-6 in the cytoplasm. NADH dehydrogenase, cytosolic/mitochondrial, encoded by NDE2 or NDE1.
- H+ + NADH + ubiquinone-6 -> NAD + ubiquinol-6 in the cytoplasm. NADH:ubiquinone oxidoreductase, encoded by NDI1.
- 2 ATP + H2O -> 2 ADP + H+ + polyphosphate in the cytoplasm. polyphosphate polymerase, c, encoded by VTC4. Volatile esters and polyphosphate curation (PR #337)
- H2O + polyphosphate <-> H+ + 2 phosphate in the cytoplasm. polyphosphate phosphohydrolase, v, encoded by PPX1 or PPN1. Volatile esters and polyphosphate curation (PR #337)
- H2O + polyphosphate <-> H+ + 2 phosphate in the cytoplasm. polyphosphate phosphohydrolase, m, encoded by PPX1 or PPN1. Volatile esters and polyphosphate curation (PR #337)
- H2O + polyphosphate <-> H+ + 2 phosphate in the cytoplasm. polyphosphate phosphohydrolase, n, encoded by PPX1 or PPN1. Volatile esters and polyphosphate curation (PR #337)
- ferrocytochrome c + 1.266 H+ + 0.25 oxygen -> ferricytochrome c + 0.633 H+ + 0.5 H2O in the cytoplasm. ferrocytochrome-c:oxygen oxidoreductase, encoded by (COX1 and COX2 and COX3 and COX9 and CYC7 and COX4 and COX13 and COX6 and COX5B and COX12 and COX8 and COX7) or (COX1 and COX2 and COX3 and COX9 and CYC7 and COX4 and COX13 and COX6 and COX12 and COX8 and COX7 and COX5A) or (COX1 and COX2 and COX3 and COX9 and COX4 and COX13 and COX6 and COX5B and CYC1 and COX12 and COX8 and COX7) or (COX1 and COX2 and COX3 and COX9 and COX4 and COX13 and COX6 and CYC1 and COX12 and COX8 and COX7 and COX5A) or (COX1 and COX2 and COX3 and COX9 and COX23 and COX20 and COX18 and COX16 and COX11 and COX19). MetaNetX ID curated (PR #220)
- 2 ferricytochrome c + 1.266 H+ + ubiquinol-6 -> 2 ferrocytochrome c + 2.532 H+ + ubiquinone-6 in the cytoplasm. ubiquinol:ferricytochrome c reductase, encoded by (COB and COR1 and QCR7 and RIP1 and CYC7 and QCR6 and QCR9 and QCR10 and QCR8 and CYT1 and QCR2) or (COB and COR1 and QCR7 and RIP1 and QCR6 and QCR9 and QCR10 and QCR8 and CYC1 and CYT1 and QCR2).
- 2 ferricytochrome c + 2 thiosulfate <-> 2 ferrocytochrome c + tetrathionate in the cytoplasm. thiosulfate:ferricytochrome-c oxidoreductase, no gene assigned. added after the Biolog update (PR #149); R00029;tetrathionate_S Source | MetaNetX ID curated (PR #220) | KEGG ID curated (PR #220) | model.S(2597,3743) curated (PR #222) | model.S(2598,3743) curated (PR #222)

Subsystem: Oxidative phosphorylation